2702.484 (emmamglass/bacterialvaginosis_interactions): Phenylalanine metabolism
Organism: Gardnerella vaginalis
6 reactions and 9 genes.
The model file names no subsystems; reactions are grouped by the subsystem or pathway that their identifiers have in BiGG, VMH, KEGG or MetaCyc, so a group may be only a fragment of its pathway.
The model names genes by KEGG entries, such as lagg:B0E33_10030. These are probably homologs, not this organism's own genes.

1. 2-phenylacetamide amidohydrolase (rxn32389_c), EC 3.5.1.4
   2-Phenylacetamide + H2O + H+ <=> PACT + NH3  (cytosol)
   Genes: lagg:B0E33_10030

2. Phenylacetate-Coa Ligase (rxn30045_c), EC 6.2.1.30
   ATP + CoA + PACT => Phenylacetyl-CoA + PPi + AMP + 2 H+  (cytosol)
   Genes: dov:DSCO28_35770 or dwd:DSCW_47150 or dba:Dbac_1405

3. Phenylalanine Transaminase (rxn38254_c), EC 2.6.1.1, 2.6.1.5, 2.6.1.57
   L-Glutamate + Phenylpyruvate <=> 2-Oxoglutarate + L-Phenylalanine  (cytosol)
   Genes: gva:HMPREF0424_1220 or gva:HMPREF0424_0235

4. Acetaldehyde Dehydrogenase (Acetylating) (rxn32711_c), EC 1.2.1.10
   Acetaldehyde + NAD + CoA <=> NADH + Acetyl-CoA + H+  (cytosol)
   Genes: gva:HMPREF0424_0254

5. N-Benzoylglycine amidohydrolase (rxn01037_c), EC 3.5.1.32
   Hippurate + H2O <=> Glycine + Benzoate  (cytosol)
   Genes: paf:PAM18_2040

6. Phenylpyruvate keto-enol-isomerase (rxn01004_c), EC 5.3.2.1
   Phenylpyruvate <=> enol-Phenylpyruvate  (cytosol)
   Genes: pmf:P9303_17651